ML_bin_33_pep (JianfengLiu1/Biohydrogen_GEMs_iMeta): Purine and Pyrimidine Biosynthesis
Organism: an organism or community that the file does not name
24 reactions and 19 genes.
The model file names no subsystems; reactions are grouped by the subsystem or pathway that their identifiers have in BiGG, VMH, KEGG or MetaCyc, so a group may be only a fragment of its pathway.

1. Adenylosuccinate synthase, EC 6.3.4.4
   L-Aspartate + GTP + IMP -> N6-(1,2-Dicarboxyethyl)-AMP + GDP + 2 H+ + Phosphate  (cytosol)
   Genes: ML_bin_33_GM001319
   Rhea 15753, 15754; KEGG R01135; MetaNetX MNXR95495

2. Adenylsuccinate lyase, EC 4.3.2.2
   N6-(1,2-Dicarboxyethyl)-AMP <-> AMP + Fumarate  (cytosol)
   Genes: ML_bin_33_GM000893
   Rhea 16853, 16854; KEGG R01083; MetaNetX MNXR95493

3. Adenylosuccinate lyase, EC 4.3.2.2
   (S)-2-[5-Amino-1-(5-phospho-D-ribosyl)imidazole-4-carboxamido]succinate <-> 5-Amino-1-(5-Phospho-D-ribosyl)imidazole-4-carboxamide + Fumarate  (cytosol)
   Genes: ML_bin_33_GM000893
   Rhea 23920, 23921; KEGG R04559; MetaNetX MNXR108966

4. Phosphoribosylaminoimidazolecarboxamide formyltransferase, EC 2.1.2.3
   10-Formyltetrahydrofolate + 5-Amino-1-(5-Phospho-D-ribosyl)imidazole-4-carboxamide <-> 5-Formamido-1-(5-phospho-D-ribosyl)imidazole-4-carboxamide + 5,6,7,8-Tetrahydrofolate  (cytosol)
   Genes: ML_bin_33_GM002064
   Rhea 22192, 22193; KEGG R04560; MetaNetX MNXR95639

5. IMP cyclohydrolase, EC 2.1.2.3, 3.5.4.10
   H2O + IMP <-> 5-Formamido-1-(5-phospho-D-ribosyl)imidazole-4-carboxamide  (cytosol)
   Genes: ML_bin_33_GM002064
   Rhea 18445, 18446; KEGG R01127; MetaNetX MNXR100783

6. Phosphoribosylglycinamide formyltransferase, EC 2.1.2.2
   10-Formyltetrahydrofolate + N1-(5-Phospho-D-ribosyl)glycinamide <-> N2-Formyl-N1-(5-phospho-D-ribosyl)glycinamide + H+ + 5,6,7,8-Tetrahydrofolate  (cytosol)
   Genes: ML_bin_33_GM000461 or ML_bin_33_GM001416
   Rhea 15053, 15054; KEGG R04325; MetaNetX MNXR99623

7. Phosphoribosylformylglycinamidine synthase, EC 6.3.5.3
   ATP + N2-Formyl-N1-(5-phospho-D-ribosyl)glycinamide + L-Glutamine + H2O -> ADP + 2-(Formamido)-N1-(5-phospho-D-ribosyl)acetamidine + L-Glutamate + 2 H+ + Phosphate  (cytosol)
   Rhea 17129, 17130; MetaNetX MNXR138721

8. Phosphoribosylaminoimidazole synthase, EC 6.3.3.1
   ATP + 2-(Formamido)-N1-(5-phospho-D-ribosyl)acetamidine -> ADP + 5-amino-1-(5-phospho-D-ribosyl)imidazole + H+ + Phosphate  (cytosol)
   Genes: ML_bin_33_GM001416
   Rhea 23032, 23033; MetaNetX MNXR138720

9. Phosphoribosylaminoimidazole carboxylase, EC 6.3.4.18
   5-amino-1-(5-phospho-D-ribosyl)imidazole + ATP + Bicarbonate -> 5-phosphoribosyl-5-carboxyaminoimidazole + ADP + H+ + Phosphate  (cytosol)
   Genes: ML_bin_33_GM001310
   Rhea 19317, 19318; MetaNetX MNXR95644

10. Phosphoribosylaminoimidazole carboxylase (mutase rxn), EC 5.4.99.18
   5-amino-1-(5-phospho-D-ribosyl)imidazole-4-carboxylate <-> 5-phosphoribosyl-5-carboxyaminoimidazole  (cytosol)
   Genes: ML_bin_33_GM001310
   Rhea 13193, 13194; KEGG R07405; MetaNetX MNXR95645

11. Fumarate dependent DHORD, EC 1.3.98.1
   (S)-Dihydroorotate + Fumarate -> Orotate + Succinate  (cytosol)
   Genes: ML_bin_33_GM000118
   Rhea 30059, 30060; KEGG R01867; MetaNetX MNXR97425

12. Orotate phosphoribosyltransferase, EC 2.4.2.10
   Orotidine 5'-phosphate + Diphosphate <-> Orotate + 5-Phospho-alpha-D-ribose 1-diphosphate  (cytosol)
   Genes: ML_bin_33_GM000852
   Rhea 10380, 10381; KEGG R01870; MetaNetX MNXR102231

13. Glutamine phosphoribosyldiphosphate amidotransferase, EC 2.4.2.14
   L-Glutamine + H2O + 5-Phospho-alpha-D-ribose 1-diphosphate -> L-Glutamate + Diphosphate + 5-Phospho-beta-D-ribosylamine  (cytosol)
   Rhea 14905, 14906; KEGG R01072; MetaNetX MNXR100287

14. Phosphoribosylglycinamide synthase, EC 6.3.4.13
   ATP + Glycine + 5-Phospho-beta-D-ribosylamine <-> ADP + N1-(5-Phospho-D-ribosyl)glycinamide + H+ + Phosphate  (cytosol)
   Genes: ML_bin_33_GM001416
   KEGG R04144; MetaNetX MNXR103139

15. GAR transformylase-T, EC 2.1.2.-
   ATP + Formate + N1-(5-Phospho-D-ribosyl)glycinamide -> ADP + N2-Formyl-N1-(5-phospho-D-ribosyl)glycinamide + H+ + Phosphate  (cytosol)
   Genes: ML_bin_33_GM000461
   Rhea 24829, 24830; KEGG R06974; MetaNetX MNXR100042

16. Aspartate carbamoyltransferase, EC 2.1.3.2
   L-Aspartate + Carbamoyl phosphate -> N-Carbamoyl-L-aspartate + H+ + Phosphate  (cytosol)
   Genes: ML_bin_33_GM000105 or ML_bin_33_GM002055
   Rhea 20013, 20014; KEGG R01397; MetaNetX MNXR96080

17. Dihydroorotase, EC 3.5.2.3
   (S)-Dihydroorotate + H2O <-> N-Carbamoyl-L-aspartate + H+  (cytosol)
   Genes: ML_bin_33_GM000346 or ML_bin_33_GM002055
   Rhea 24296, 24297; KEGG R01993; MetaNetX MNXR97428

18. Dihydroorotic acid (menaquinone-8)
   (S)-Dihydroorotate + Menaquinone 8 -> Menaquinol 8 + Orotate  (cytosol)
   Genes: ML_bin_33_GM000602 or (ML_bin_33_GM000602 and ML_bin_33_GM000603)
   Rhea 29199, 29200; MetaNetX MNXR97421

19. IMP dehydrogenase, EC 1.1.1.205
   H2O + IMP + NAD+ -> H+ + NADH + Xanthosine 5'-phosphate  (cytosol)
   Genes: ML_bin_33_GM001355
   Rhea 11708, 11709; KEGG R01130; MetaNetX MNXR100830

20. GMP synthase, EC 6.3.5.2
   ATP + Ammonium + Xanthosine 5'-phosphate -> AMP + GMP + 2 H+ + Diphosphate  (cytosol)
   Genes: ML_bin_33_GM001426 or ML_bin_33_GM001446
   Rhea 18301, 18302; KEGG R01230; MetaNetX MNXR100383

21. Guanylate kinase  GMPdATP, EC 2.7.4.8
   DATP + GMP <-> DADP + GDP  (cytosol)
   Genes: ML_bin_33_GM000630
   MetaNetX MNXR100145

22. GMP synthase, EC 6.3.5.2
   ATP + L-Glutamine + H2O + Xanthosine 5'-phosphate -> AMP + L-Glutamate + GMP + 2 H+ + Diphosphate  (cytosol)
   Genes: ML_bin_33_GM001426 or ML_bin_33_GM001446
   Rhea 11680, 11681; KEGG R01231; MetaNetX MNXR100384

23. Orotidine-5'-phosphate decarboxylase, EC 4.1.1.23
   H+ + Orotidine 5'-phosphate -> CO2 + UMP  (cytosol)
   Genes: ML_bin_33_GM001559
   Rhea 11596, 11597; KEGG R00965; MetaNetX MNXR102190

24. Phosphoribosylaminoimidazolesuccinocarboxamide synthase, EC 6.3.2.6
   5-amino-1-(5-phospho-D-ribosyl)imidazole-4-carboxylate + L-Aspartate + ATP -> (S)-2-[5-Amino-1-(5-phospho-D-ribosyl)imidazole-4-carboxamido]succinate + ADP + H+ + Phosphate  (cytosol)
   Genes: ML_bin_33_GM001671
   Rhea 22628, 22629; KEGG R04591; MetaNetX MNXR108987

Genes: ML_bin_33_GM000893, ML_bin_33_GM001319, ML_bin_33_GM002064, ML_bin_33_GM001310, ML_bin_33_GM000105, ML_bin_33_GM002055, ML_bin_33_GM000602, ML_bin_33_GM000603, ML_bin_33_GM000118, ML_bin_33_GM000346, ML_bin_33_GM000461, ML_bin_33_GM001416, ML_bin_33_GM000630, ML_bin_33_GM001426, ML_bin_33_GM001446, ML_bin_33_GM001355, ML_bin_33_GM001559, ML_bin_33_GM000852, ML_bin_33_GM001671